Cysteine metabolism in Arabidopsis thaliana
Subsystem of manualGapfilling (sysbiolux/ISB705MetabolicNetworkModeling), a genome-scale metabolic model of Arabidopsis thaliana. It holds 3 reactions and 3 genes.

1. cysteine synthase (Thiosulfate) (R04859_c)
   H+_c + O-Acetyl-L-serine + Thioredoxin + Thiosulfate -> Acetate_c + L-Cysteine + Oxidized thioredoxin + Sulfite  (unknownCompartment3)

2. L-Cysteine L-homocysteine-lyase (deaminating) (R00782_c)
   H2O_c + L-Cysteine -> Hydrogen sulfide_c + NH3_c + Pyruvate_c  (unknownCompartment3)

3. L-Cysteine:tRNA(Cys) ligase (AMP-forming) (R03650_c)
   ATP_c + L-Cysteine + tRNA(Cys)_c -> AMP_c + L-Cysteinyl-tRNA(Cys)_c + Pyrophosphate_c  (unknownCompartment3)
   Genes: SYCO ARATH or AT3G56300 or AT5G38830

Genes: SYCO ARATH, AT3G56300, AT5G38830